Ascorbate and aldarate metabolism in Thermoanaerobacterium thermosaccharolyticum M0795
Subsystem of Path2Models BMID000000142258, a genome-scale metabolic model of Thermoanaerobacterium thermosaccharolyticum M0795. It holds 3 reactions and 4 genes.
The model assigns no subsystems; reactions are grouped by the KEGG pathway of their KEGG reaction, so a group may be only a fragment of its pathway. Arrows are two-way because the pipeline did not curate directions.

- D-xylulose 5-phosphate(2-) <=> L-ribulose 5-phosphate(2-) in the intracellular. L-ribulose-5-phosphate 4-epimerase (EC 5.1.3.4), encoded by Thethe_00662.
- H2O + UDP-D-glucose(2-) + 2 NAD(+) <=> 3 H(+) + 2 NADH(2-) + UDP-alpha-D-glucuronate(3-) in the intracellular. UDP-glucose:NAD+ 6-oxidoreductase (EC 1.1.1.22), encoded by Thethe_00869.
- ascorbate + Protein N(pi)-phospho-L-histidine <=> Protein histidine + L-ascorbate-6-phosphate in the intracellular. R07671 (EC 2.7.1.69), encoded by Thethe_02527 or Thethe_02528.

Genes: Thethe_00662, Thethe_00869, Thethe_02527, Thethe_02528